# Palmitate Biosynthesis 2 (SMP0566053)

Organism: Escherichia coli IAI39
Category: Metabolite Pathway / Metabolic

## Summary
Palmitate is synthesized by stepwise condensation of C2 units to a growing acyl chain. Each elongation cycle results in the addition of two carbons to the acyl chain, and consists of four separate reactions. The pathway starts with acetyl-CoA interacting with hydrogen carbonate through an ATP driven acetyl-CoA carboxylase resulting in a phosphate, an ADP , a hydrogen ion and a malonyl-CoA. The latter compound interacts with a holo-[acp] through a malonyl-CoA-ACP transacylase resulting in a CoA and a malonyl-[acp]. This compound interacts with hydrogen ion, acetyl-CoA through a KASIII resulting in a CoA, carbon dioxide and an acetoacetyl-[acp]. The latter compound interacts with a hydrogen ion through a NADPH driven 3-oxoacyl-[acyl-carrier-protein] reductase resulting in an NADP and a (R) 3-Hydroxybutanoyl-[acp](1). This compound is then dehydrated by a 3-hydroxyacyl-[acyl-carrier-protein] dehydratase resulting in the release of water and a crotonyl-[acp](2). The crotonyl-[acp] interacts with a hydrogen ion through a NADH enoyl-[acyl-carrier-protein] reductase(NAD) resulting in NAD and a butyryl-[acp](3). The butyryl-[acp] interacts with a hydrogen ion, a malonyl-[acp] through a KASI resulting in a holo-[acp],carbon dioxide and a 3-oxo-hexanoyl-[acp](4). The 3-oxo-hexanoyl-[acp] interacts with a hydrogen ion through a NADPH driven 3-oxoacyl-[acyl-carrier-protein] reductase resulting in an NADP and a (R) 3-Hydroxyhexanoyl-[acp](1). This compound is then dehydrated by a 3-hydroxyacyl-[acyl-carrier-protein] dehydratase resulting in the release of water and a trans hex-2-enoyl-[acp](2). The trans hex-2-enoyl-[acp] interacts with a hydrogen ion through a NADH enoyl-[acyl-carrier-protein] reductase(NAD) resulting in NAD and a hexanoyl-[acp](3). The hexanoyl-[acp] interacts with a hydrogen ion, a malonyl-[acp] through a KASI resulting in a holo-[acp],carbon dioxide and a 3-oxo-octanoyl-[acp](4). The 3-oxo-octanoyl-[acp] interacts with a hydrogen ion through a NADPH driven 3-oxoacyl-[acyl-carrier-protein] reductase resulting in an NADP and a (R) 3-Hydroxyoctanoyl-[acp](1). This compound is then dehydrated by a 3-hydroxyacyl-[acyl-carrier-protein] dehydratase resulting in the release of water and a trans oct-2-enoyl-[acp](2). The trans oct-2-enoyl-[acp] interacts with a hydrogen ion through a NADH enoyl-[acyl-carrier-protein] reductase(NAD) resulting in NAD and a octanoyl-[acp](3). The octanoyl-[acp] interacts with a hydrogen ion, a malonyl-[acp] through a KASI resulting in a holo-[acp],carbon dioxide and a 3-oxo-decanoyl-[acp](4). The 3-oxo-decanoyl-[acp] interacts with a hydrogen ion through a NADPH driven 3-oxoacyl-[acyl-carrier-protein] reductase resulting in an NADP and a (R) 3-Hydroxydecanoyl-[acp](1). This compound is then dehydrated by a 3-hydroxyacyl-[acyl-carrier-protein] dehydratase resulting in the release of water and a trans-delta2-decenoyl-[acp](2). The a trans-delta2-decenoyl-[acp] interacts with a hydrogen ion through a NADH enoyl-[acyl-carrier-protein] reductase(NAD) resulting in NAD and a decanoyl-[acp](3). The decanoyl-[acp] interacts with a malonyl-[acp] through a KASI resulting in a holo-[acp],carbon dioxide and a 3-oxo-dodecanoyl-[acp](4). The 3-oxo-dodecanoyl-[acp ]interacts with a hydrogen ion through a NADPH driven 3-oxoacyl-[acyl-carrier-protein] reductase resulting in an NADP and a (R) 3-Hydroxydodecanoyl-[acp](1). This compound is then dehydrated by a 3-hydroxyacyl-[acyl-carrier-protein] dehydratase resulting in the release of water and a trans dodec-2-enoyl-[acp](2). The trans dodec-2-enoyl-[acp] interacts with a hydrogen ion through a NADH enoyl-[acyl-carrier-protein] reductase(NAD) resulting in NAD and a dodecanoyl-[acp](3). This compound can either react with water spontaneously resulting in a hydrogen ion, a holo-[acp] and a dodecanoic acid or it interacts with a hydrogen ion, a malonyl-[acp] through a KASI resulting in a holo-[acp],carbon dioxide and a 3-oxo-myristoyl-[acp](4). The 3-oxo-myristoyl-[acp] interacts with a hydrogen ion through a NADPH driven 3-oxoacyl-[acyl-carrier-protein] reductase resulting in an NADP and a (3R) 3-Hydroxymyristoyl-[acp](1). This compound is then dehydrated by a 3-hydroxyacyl-[acyl-carrier-protein] dehydratase resulting in the release of water and a trans tetradec-2-enoyl-[acp](2). This compound interacts with a hydrogen ion, through a NADH-driven KASI resulting in a NAD and a myristoyl-[acp]. Myristoyl-[acp] with a hydrogen ion, a malonyl-[acp] through a KASI resulting in a holo-[acp],carbon dioxide and a 3-oxo-palmitoyl-[acp](4). The 3-oxo-palmitoyl-[acp] interacts with a hydrogen ion through a NADPH driven 3-oxoacyl-[acyl-carrier-protein] reductase resulting in an NADP and a (3R) 3-Hydroxypalmitoyl-[acp](1). This compound is then dehydrated by a 3-hydroxyacyl-[acyl-carrier-protein] dehydratase resulting in the release of water and a trans hexadecenoyl-[acp](2). The trans hexadecenoyl-[acp] interacts with a hydrogen ion through a NADH enoyl-[acyl-carrier-protein] reductase(NAD) resulting in NAD and a palmitoyl-[acp](3). Palmitoyl then reacts with water spontaneously resulting in a hydrogen ion, a holo-[acp] and palmitic acid. No integral membrane protein required for long chain fatty acid uptake has been identified in E. coli. The transport of long chain fatty acids across the cytoplasmic membrane is dependent on fatty acyl-CoA synthetase. An energised membrane is necessary for fatty acid transport and it has been suggested that uncharged fatty acids flip across the inner membrane by diffusion.

## References
PMID 1355089, PMID 9339543, PMID 9278503, PMID 3040739